One subsystem of AGORA2 Pseudomonas putida BIRD 1, a genome-scale metabolic model of Pseudomonas putida BIRD 1, version 2.01: 181 reactions and 25 genes (part 2 of 2).
Reactions are grouped by the subsystem they have in other AGORA2 strains.

93. anteisoheptadecanoyl-phosphatidylserine decarboxylase, EC 4.1.1.65
   proton + Phosphatidylserine (14-methyl-hexadecanoyl, anteiso-C17) => Carbon dioxide + Phosphatidylethanolamine (14-methyl-hexadecanoyl, anteiso-C17)  (cytoplasm)
   Genes: PPUBIRD1_RS23750
   MetaNetX MNXR28690

94. isotetradecanoyl-glycerol-3-phosphate O-acyltransferase, EC 2.3.1.15
   Glycerol 3-phosphate + proton + fa1coa,Iso-C14:0 CoA Isotetradecanoyl-CoA => 1-isotetradecanoyl-sn-glycerol 3-phosphate (12-methyl-tridecanoyl, iso-C14) + Coenzyme A  (cytoplasm)
   Genes: PPUBIRD1_RS20450 or (PPUBIRD1_RS18800 and PPUBIRD1_RS02125)
   MetaNetX MNXR28664

95. isotetradecanoyl-1-acylglycerol-3-phosphate O-acyltransferase, EC 2.3.1.51
   1-isotetradecanoyl-sn-glycerol 3-phosphate (12-methyl-tridecanoyl, iso-C14) + fa1coa,Iso-C14:0 CoA Isotetradecanoyl-CoA => Coenzyme A + proton + 1,2-diisotetradecanoyl-sn-glycerol 3-phosphate (12-methyl-tridecanoyl, iso-C14)  (cytoplasm)
   Genes: PPUBIRD1_RS04950 or PPUBIRD1_RS00420 or PPUBIRD1_RS19100
   MetaNetX MNXR28673

96. isotetradecanoyl-phosphatidate cytidylyltransferase, EC 2.7.7.41
   CTP + proton + 1,2-diisotetradecanoyl-sn-glycerol 3-phosphate (12-methyl-tridecanoyl, iso-C14) => CDP-1,2-diisotetradecanoylglycerol (12-methyl-tridecanoyl, iso-C14) + Diphosphate  (cytoplasm)
   Genes: PPUBIRD1_RS20350
   MetaNetX MNXR80503

97. isotetradecanoyl-CDPdiacylglycerolsn-glycerol-3-phosphate 3-phosphatidyltransferase, EC 2.7.8.5
   CDP-1,2-diisotetradecanoylglycerol (12-methyl-tridecanoyl, iso-C14) + Glycerol 3-phosphate => CMP + proton + Phosphatidylglycerophosphate (12-methyltridecanoyl, iso-C14)  (cytoplasm)
   Genes: PPUBIRD1_RS08815
   MetaNetX MNXR28718

98. isotetradecanoyl-Phosphatidylglycerophosphate phosphohydrolase, EC 3.1.3.27
   Water + Phosphatidylglycerophosphate (12-methyltridecanoyl, iso-C14) => Phosphatidylglycerol (12-methyltridecanoyl, iso-C14) + hydrogenphosphate  (cytoplasm)
   Genes: PPUBIRD1_RS02815
   MetaNetX MNXR28724

99. isotetradecanoyl-CDPdiacylglycerol-serine O-phosphatidyltransferase, EC 2.7.8.8
   CDP-1,2-diisotetradecanoylglycerol (12-methyl-tridecanoyl, iso-C14) + L-serine => CMP + proton + Phosphatidylserine (12-methyl-tridecanoyl, iso-C14)  (cytoplasm)
   Genes: PPUBIRD1_RS10470 or PPUBIRD1_RS22115
   MetaNetX MNXR28685

100. isotetradecanoyl-phosphatidylserine decarboxylase, EC 4.1.1.65
   proton + Phosphatidylserine (12-methyl-tridecanoyl, iso-C14) => Carbon dioxide + Phosphatidylethanolamine (12-methyl-tridecanoyl, iso-C14)  (cytoplasm)
   Genes: PPUBIRD1_RS23750
   MetaNetX MNXR28691

101. isopentadecanoyl-glycerol-3-phosphate O-acyltransferase, EC 2.3.1.15
   Glycerol 3-phosphate + proton + fa3coa,Iso-C15:0 CoA Isopentadecanoyl-CoA => 1-isopentadecanoyl-sn-glycerol 3-phosphate (13-methyl-tetradecanoyl, iso-C15) + Coenzyme A  (cytoplasm)
   Genes: PPUBIRD1_RS20450 or (PPUBIRD1_RS02125 and PPUBIRD1_RS18800)
   MetaNetX MNXR28665

102. isopentadecanoyl-1-acylglycerol-3-phosphate O-acyltransferase, EC 2.3.1.51
   1-isopentadecanoyl-sn-glycerol 3-phosphate (13-methyl-tetradecanoyl, iso-C15) + fa3coa,Iso-C15:0 CoA Isopentadecanoyl-CoA => Coenzyme A + proton + 1,2-diisopentadecanoyl-sn-glycerol 3-phosphate (13-methyl-tetradecanoyl, iso-C15)  (cytoplasm)
   Genes: PPUBIRD1_RS19100 or PPUBIRD1_RS04950 or PPUBIRD1_RS00420
   MetaNetX MNXR28674

103. isopentadecanoyl-phosphatidate cytidylyltransferase, EC 2.7.7.41
   CTP + proton + 1,2-diisopentadecanoyl-sn-glycerol 3-phosphate (13-methyl-tetradecanoyl, iso-C15) => CDP-1,2-diisopentadecanoylglycerol (13-methyl-tetradecanoyl, iso-C15) + Diphosphate  (cytoplasm)
   Genes: PPUBIRD1_RS20350
   MetaNetX MNXR80504

104. isopentadecanoyl-CDPdiacylglycerolsn-glycerol-3-phosphate 3-phosphatidyltransferase, EC 2.7.8.5
   CDP-1,2-diisopentadecanoylglycerol (13-methyl-tetradecanoyl, iso-C15) + Glycerol 3-phosphate => CMP + proton + Phosphatidylglycerophosphate (13-methyltetradecanoyl, iso-C15)  (cytoplasm)
   Genes: PPUBIRD1_RS08815
   MetaNetX MNXR28719

105. isopentadecanoyl-Phosphatidylglycerophosphate phosphohydrolase, EC 3.1.3.27
   Water + Phosphatidylglycerophosphate (13-methyltetradecanoyl, iso-C15) => Phosphatidylglycerol (13-methyltetradecanoyl, iso-C15) + hydrogenphosphate  (cytoplasm)
   Genes: PPUBIRD1_RS02815
   MetaNetX MNXR28725

106. isopentadecanoyl-CDPdiacylglycerol-serine O-phosphatidyltransferase, EC 2.7.8.8
   CDP-1,2-diisopentadecanoylglycerol (13-methyl-tetradecanoyl, iso-C15) + L-serine => CMP + proton + Phosphatidylserine (13-methyl-tetradecanoyl, iso-C15)  (cytoplasm)
   Genes: PPUBIRD1_RS22115 or PPUBIRD1_RS10470
   MetaNetX MNXR28686

107. isopentadecanoyl-phosphatidylserine decarboxylase, EC 4.1.1.65
   proton + Phosphatidylserine (13-methyl-tetradecanoyl, iso-C15) => Carbon dioxide + Phosphatidylethanolamine (13-methyl-tetradecanoyl, iso-C15)  (cytoplasm)
   Genes: PPUBIRD1_RS23750
   MetaNetX MNXR28692

108. isohexadecanoyl-glycerol-3-phosphate O-acyltransferase, EC 2.3.1.15
   Glycerol 3-phosphate + proton + fa6coa,Iso-C16:0 CoA Isohexadecanoyl-CoA => 1-isohexadecanoyl-sn-glycerol 3-phosphate (14-methyl-pentadecanoyl, iso-C16) + Coenzyme A  (cytoplasm)
   Genes: PPUBIRD1_RS20450 or (PPUBIRD1_RS02125 and PPUBIRD1_RS18800)
   MetaNetX MNXR28667

109. isohexadecanoyl-1-acylglycerol-3-phosphate O-acyltransferase, EC 2.3.1.51
   1-isohexadecanoyl-sn-glycerol 3-phosphate (14-methyl-pentadecanoyl, iso-C16) + fa6coa,Iso-C16:0 CoA Isohexadecanoyl-CoA => Coenzyme A + proton + 1,2-diisohexadecanoyl-sn-glycerol 3-phosphate (14-methyl-pentadecanoyl, iso-C16)  (cytoplasm)
   Genes: PPUBIRD1_RS19100 or PPUBIRD1_RS04950 or PPUBIRD1_RS00420
   MetaNetX MNXR28676

110. isohexadecanoyl-phosphatidate cytidylyltransferase, EC 2.7.7.41
   CTP + proton + 1,2-diisohexadecanoyl-sn-glycerol 3-phosphate (14-methyl-pentadecanoyl, iso-C16) => CDP-1,2-diisohexadecanoylglycerol (14-methyl-pentadecanoyl, iso-C16) + Diphosphate  (cytoplasm)
   Genes: PPUBIRD1_RS20350
   MetaNetX MNXR80506

111. isohexadecanoyl-CDPdiacylglycerolsn-glycerol-3-phosphate 3-phosphatidyltransferase, EC 2.7.8.5
   CDP-1,2-diisohexadecanoylglycerol (14-methyl-pentadecanoyl, iso-C16) + Glycerol 3-phosphate => CMP + proton + Phosphatidylglycerophosphate (14-methylpentadecanoyl, iso-C16)  (cytoplasm)
   Genes: PPUBIRD1_RS08815
   MetaNetX MNXR28721

112. isohexadecanoyl-Phosphatidylglycerophosphate phosphohydrolase, EC 3.1.3.27
   Water + Phosphatidylglycerophosphate (14-methylpentadecanoyl, iso-C16) => Phosphatidylglycerol (14-methylpentadecanoyl, iso-C16) + hydrogenphosphate  (cytoplasm)
   Genes: PPUBIRD1_RS02815
   MetaNetX MNXR28727

113. isohexadecanoyl-CDPdiacylglycerol-serine O-phosphatidyltransferase, EC 2.7.8.8
   CDP-1,2-diisohexadecanoylglycerol (14-methyl-pentadecanoyl, iso-C16) + L-serine => CMP + proton + Phosphatidylserine (14-methyl-pentadecanoyl, iso-C16)  (cytoplasm)
   Genes: PPUBIRD1_RS22115 or PPUBIRD1_RS10470
   MetaNetX MNXR28688

114. isohexadecanoyl-phosphatidylserine decarboxylase, EC 4.1.1.65
   proton + Phosphatidylserine (14-methyl-pentadecanoyl, iso-C16) => Carbon dioxide + Phosphatidylethanolamine (14-methyl-pentadecanoyl, iso-C16)  (cytoplasm)
   Genes: PPUBIRD1_RS23750
   MetaNetX MNXR28694

115. isoheptadecanoyl-glycerol-3-phosphate O-acyltransferase, EC 2.3.1.15
   Glycerol 3-phosphate + fa11coa, Iso-C17:0 CoA Isoheptadecanoyl-CoA => 1-isoheptadecanoyl-sn-glycerol 3-phosphate (15-methyl-hexadecanoyl, iso-C17) + Coenzyme A  (cytoplasm)
   Genes: PPUBIRD1_RS20450 or (PPUBIRD1_RS18800 and PPUBIRD1_RS02125)
   MetaNetX MNXR28662

116. isoheptadecanoyl-1-acylglycerol-3-phosphate O-acyltransferase, EC 2.3.1.51
   1-isoheptadecanoyl-sn-glycerol 3-phosphate (15-methyl-hexadecanoyl, iso-C17) + fa11coa, Iso-C17:0 CoA Isoheptadecanoyl-CoA => Coenzyme A + 1,2-diisoheptadecanoyl-sn-glycerol 3-phosphate (15-methyl-hexadecanoyl, iso-C17)  (cytoplasm)
   Genes: PPUBIRD1_RS04950 or PPUBIRD1_RS00420 or PPUBIRD1_RS19100
   MetaNetX MNXR28672

117. isoheptadecanoyl-phosphatidate cytidylyltransferase, EC 2.7.7.41
   CTP + proton + 1,2-diisoheptadecanoyl-sn-glycerol 3-phosphate (15-methyl-hexadecanoyl, iso-C17) => CDP-1,2-diisoheptadecanoylglycerol (15-methyl-hexadecanoyl, iso-C17) + Diphosphate  (cytoplasm)
   Genes: PPUBIRD1_RS20350
   MetaNetX MNXR80501

118. isoheptadecanoyl-CDPdiacylglycerolsn-glycerol-3-phosphate 3-phosphatidyltransferase, EC 2.7.8.5
   CDP-1,2-diisoheptadecanoylglycerol (15-methyl-hexadecanoyl, iso-C17) + Glycerol 3-phosphate => CMP + proton + Phosphatidylglycerophosphate (15-methyl-hexadecanoyl, iso-C17)  (cytoplasm)
   Genes: PPUBIRD1_RS08815
   MetaNetX MNXR28716

119. isoheptadecanoyl-Phosphatidylglycerophosphate phosphohydrolase, EC 3.1.3.27
   Water + Phosphatidylglycerophosphate (15-methyl-hexadecanoyl, iso-C17) => Phosphatidylglycerol (15-methyl-hexadecanoyl, iso-C17) + hydrogenphosphate  (cytoplasm)
   Genes: PPUBIRD1_RS02815
   MetaNetX MNXR28722

120. isoheptadecanoyl-CDPdiacylglycerol-serine O-phosphatidyltransferase, EC 2.7.8.8
   CDP-1,2-diisoheptadecanoylglycerol (15-methyl-hexadecanoyl, iso-C17) + L-serine => CMP + proton + Phosphatidylserine (15-methyl-hexadecanoyl, iso-C17)  (cytoplasm)
   Genes: PPUBIRD1_RS22115 or PPUBIRD1_RS10470
   MetaNetX MNXR28683

121. isoheptadecanoyl-phosphatidylserine decarboxylase, EC 4.1.1.65
   proton + Phosphatidylserine (15-methyl-hexadecanoyl, iso-C17) => Carbon dioxide + Phosphatidylethanolamine (15-methyl-hexadecanoyl, iso-C17)  (cytoplasm)
   Genes: PPUBIRD1_RS23750
   MetaNetX MNXR28689

122. Glycerol-3-Phosphate Dehydrogenase (NAD), EC 1.1.1.94
   Glycerol 3-phosphate + Nicotinamide adenine dinucleotide <=> Dihydroxyacetone phosphate + proton + Nicotinamide adenine dinucleotide - reduced  (cytoplasm)
   Genes: PPUBIRD1_RS08465
   MetaNetX MNXR2438

123. glycerol-3-phosphate dehydrogenase (NADP), EC 1.1.1.94
   Glycerol 3-phosphate + Nicotinamide adenine dinucleotide phosphate => Dihydroxyacetone phosphate + proton + Nicotinamide adenine dinucleotide phosphate - reduced  (cytoplasm)
   Genes: PPUBIRD1_RS08465
   Rhea 11099; KEGG R00844; MetaNetX MNXR99877

124. glycerol-3-phosphate dehydrogenase (ubiquinone-8), EC 1.1.99.5
   Glycerol 3-phosphate + Ubiquinone-8 => Dihydroxyacetone phosphate + Ubiquinol-8  (cytoplasm)
   Genes: PPUBIRD1_RS05695
   MetaNetX MNXR69074

125. glycerol-3-phosphate dehydrogenase (menaquinone-8), EC 1.1.99.5
   Glycerol 3-phosphate + Menaquinone 8 => Dihydroxyacetone phosphate + Menaquinol 8  (cytoplasm)
   Genes: PPUBIRD1_RS05695
   MetaNetX MNXR26706

126. glycerol-3-phosphate dehydrogenase (demethylmenaquinone-8), EC 1.1.99.5
   2-Demethylmenaquinone 8 + Glycerol 3-phosphate => 2-Demethylmenaquinol 8 + Dihydroxyacetone phosphate  (cytoplasm)
   Genes: PPUBIRD1_RS05695
   MetaNetX MNXR69075

127. glycerol 3 phosphate dehydrogenase FAD irreversible
   Flavin adenine dinucleotide oxidized + Glycerol 3-phosphate => Dihydroxyacetone phosphate + Flavin adenine dinucleotide reduced  (cytoplasm)
   Genes: PPUBIRD1_RS05695

128. Phosphatidylserine syntase (n-C14:0), EC 2.7.8.8
   CDP-1,2-ditetradecanoylglycerol + L-serine => CMP + proton + phosphatidylserine (ditetradecanoyl, n-C14:0)  (cytoplasm)
   Genes: PPUBIRD1_RS10470 or PPUBIRD1_RS22115
   MetaNetX MNXR69813

129. Phosphatidylserine decarboxylase (n-C14:0), EC 4.1.1.65
   proton + phosphatidylserine (ditetradecanoyl, n-C14:0) => Carbon dioxide + phosphatidylethanolamine (ditetradecanoyl, n-C14:0)  (cytoplasm)
   Genes: PPUBIRD1_RS23750
   MetaNetX MNXR69802

130. 6-carboxyhexanoate-CoA ligase, EC 6.2.1.14
   ATP + Coenzyme A + Pimelate => AMP + Pimeloyl-CoA + Diphosphate  (cytoplasm)
   MetaNetX MNXR1141

131. diacylglycerol kinase (n-C12:0), EC 2.7.1.107
   1,2-Diacyl-sn-glycerol (didodecanoyl, n-C12:0) + ATP => ADP + proton + 1,2-didodecanoyl-sn-glycerol 3-phosphate  (cytoplasm)
   Genes: PPUBIRD1_RS20160
   MetaNetX MNXR94179

132. diacylglycerol kinase (n-C14:0), EC 2.7.1.107
   1,2-Diacyl-sn-glycerol (ditetradecanoyl, n-C14:0) + ATP => ADP + proton + 1,2-ditetradecanoyl-sn-glycerol 3-phosphate  (cytoplasm)
   Genes: PPUBIRD1_RS20160
   MetaNetX MNXR94180

133. diacylglycerol kinase (n-C14:1), EC 2.7.1.107
   1,2-Diacyl-sn-glycerol (ditetradec-7-enoyl, n-C14:1) + ATP => ADP + proton + 1,2-ditetradec-7-enoyl-sn-glycerol 3-phosphate  (cytoplasm)
   Genes: PPUBIRD1_RS20160
   MetaNetX MNXR94181

134. diacylglycerol kinase (n-C16:0), EC 2.7.1.107
   1,2-Diacyl-sn-glycerol (dihexadecanoyl, n-C16:0) + ATP => ADP + proton + 1,2-dihexadecanoyl-sn-glycerol 3-phosphate  (cytoplasm)
   Genes: PPUBIRD1_RS20160
   MetaNetX MNXR82117

135. diacylglycerol kinase (n-C16:1), EC 2.7.1.107
   1,2-Diacyl-sn-glycerol (dihexadec-9-enoyl, n-C16:1) + ATP => ADP + proton + 1,2-dihexadec-9-enoyl-sn-glycerol 3-phosphate  (cytoplasm)
   Genes: PPUBIRD1_RS20160
   MetaNetX MNXR94182

136. diacylglycerol kinase (n-C18:0), EC 2.7.1.107
   1,2-Diacyl-sn-glycerol (dioctadecanoyl, n-C18:0) + ATP => ADP + proton + 1,2-dioctadecanoyl-sn-glycerol 3-phosphate  (cytoplasm)
   Genes: PPUBIRD1_RS20160
   MetaNetX MNXR94183

137. diacylglycerol kinase (n-C18:1), EC 2.7.1.107
   1,2-Diacyl-sn-glycerol (dioctadec-11-enoyl, n-C18:1) + ATP => ADP + proton + 1,2-dioctadec-11-enoyl-sn-glycerol 3-phosphate  (cytoplasm)
   Genes: PPUBIRD1_RS20160
   MetaNetX MNXR94184

138. Glycerophosphodiester Phosphodiesterase (Glycerophosphocholine), EC 3.1.4.2, 3.1.4.46
   sn-Glycero-3-phosphocholine + Water => Choline + Glycerol 3-phosphate + proton  (cytoplasm)
   Genes: PPUBIRD1_RS17750
   Rhea 16064; KEGG R01030; MetaNetX MNXR100410

139. anteisoheptadecanoyl-Diacylglycerol kinase, EC 2.7.1.107
   1,2-Dianteisoheptadecanoyl-sn-glycerol + ATP => ADP + proton + 1,2-dianteisoheptadecanoyl-sn-glycerol 3-phosphate (14-methyl-hexadecanoyl, anteiso-C17)  (cytoplasm)
   Genes: PPUBIRD1_RS20160
   MetaNetX MNXR28711

140. anteisopentadecanoyl-Diacylglycerol kinase, EC 2.7.1.107
   1,2-Dianteisopentadecanoyl-sn-glycerol + ATP => ADP + proton + 1,2-dianteisopentadecanoyl-sn-glycerol 3-phosphate (12-methyl-tetradecanoyl, anteiso-C15)  (cytoplasm)
   Genes: PPUBIRD1_RS20160
   MetaNetX MNXR28714

141. isoheptadecanoyl-Diacylglycerol kinase, EC 2.7.1.107
   1,2-Diisoheptadecanoyl-sn-glycerol + ATP => ADP + proton + 1,2-diisoheptadecanoyl-sn-glycerol 3-phosphate (15-methyl-hexadecanoyl, iso-C17)  (cytoplasm)
   Genes: PPUBIRD1_RS20160
   MetaNetX MNXR28710

142. isohexadecanoyl-Diacylglycerol kinase, EC 2.7.1.107
   1,2-Diisohexadecanoyl-sn-glycerol + ATP => ADP + proton + 1,2-diisohexadecanoyl-sn-glycerol 3-phosphate (14-methyl-pentadecanoyl, iso-C16)  (cytoplasm)
   Genes: PPUBIRD1_RS20160
   MetaNetX MNXR28715

143. isopentadecanoyl-Diacylglycerol kinase, EC 2.7.1.107
   1,2-Diisopentadecanoyl-sn-glycerol + ATP => ADP + proton + 1,2-diisopentadecanoyl-sn-glycerol 3-phosphate (13-methyl-tetradecanoyl, iso-C15)  (cytoplasm)
   Genes: PPUBIRD1_RS20160
   MetaNetX MNXR28713

144. isotetradecanoyl-Diacylglycerol kinase, EC 2.7.1.107
   1,2-Diisotetradecanoyl-sn-glycerol + ATP => ADP + proton + 1,2-diisotetradecanoyl-sn-glycerol 3-phosphate (12-methyl-tridecanoyl, iso-C14)  (cytoplasm)
   Genes: PPUBIRD1_RS20160
   MetaNetX MNXR28712

145. Lysophospholipase L1 (2-acylglycerophosphoethanolamine, n-C12:0), EC 3.1.1.5
   1-Acyl-sn-glycero-3-phosphoethanolamine (n-C12:0) + Water => laurate + sn-Glycero-3-phosphoethanolamine + proton  (cytoplasm)
   Genes: PPUBIRD1_RS24995 or PPUBIRD1_RS06810
   MetaNetX MNXR94194

146. Glycerophosphodiester phosphodiesterase (Glycerophosphoethanolamine), EC 3.1.4.46
   sn-Glycero-3-phosphoethanolamine + Water => Ethanolamine + Glycerol 3-phosphate + proton  (cytoplasm)
   Genes: PPUBIRD1_RS17750
   MetaNetX MNXR2803

147. Lysophospholipase L1 (2-acylglycerophosphoethanolamine, n-C14:0), EC 3.1.1.5
   1-Acyl-sn-glycero-3-phosphoethanolamine (n-C14:0) + Water => sn-Glycero-3-phosphoethanolamine + proton + tetradecanoate (n-C14:0)  (cytoplasm)
   Genes: PPUBIRD1_RS24995 or PPUBIRD1_RS06810
   MetaNetX MNXR3277

148. Lysophospholipase L1 (2-acylglycerophosphoethanolamine, n-C14:1), EC 3.1.1.5
   1-Acyl-sn-glycero-3-phosphoethanolamine (n-C14:1) + Water => sn-Glycero-3-phosphoethanolamine + proton + tetradecenoate (n-C14:1)  (cytoplasm)
   Genes: PPUBIRD1_RS24995 or PPUBIRD1_RS06810
   MetaNetX MNXR94195

149. Lysophospholipase L1 (2-acylglycerophosphoethanolamine, n-C16:0), EC 3.1.1.5
   1-Acyl-sn-glycero-3-phosphoethanolamine (n-C16:0) + Water => sn-Glycero-3-phosphoethanolamine + proton + Hexadecanoate (n-C16:0)  (cytoplasm)
   Genes: PPUBIRD1_RS06810 or PPUBIRD1_RS24995
   MetaNetX MNXR3279

150. Lysophospholipase L1 (2-acylglycerophosphoethanolamine, n-C16:1), EC 3.1.1.5
   1-Acyl-sn-glycero-3-phosphoethanolamine (n-C16:1) + Water => sn-Glycero-3-phosphoethanolamine + proton + Hexadecenoate (n-C16:1)  (cytoplasm)
   Genes: PPUBIRD1_RS24995 or PPUBIRD1_RS06810
   MetaNetX MNXR94196

151. Lysophospholipase L1 (2-acylglycerophosphoethanolamine, n-C18:0), EC 3.1.1.5
   1-Acyl-sn-glycero-3-phosphoethanolamine (n-C18:0) + Water => sn-Glycero-3-phosphoethanolamine + proton + octadecanoate (n-C18:0)  (cytoplasm)
   Genes: PPUBIRD1_RS24995 or PPUBIRD1_RS06810
   MetaNetX MNXR80382

152. Lysophospholipase L1 (2-acylglycerophosphoethanolamine, n-C18:1), EC 3.1.1.5
   1-Acyl-sn-glycero-3-phosphoethanolamine (n-C18:1) + Water => sn-Glycero-3-phosphoethanolamine + proton + octadecenoate (n-C18:1)  (cytoplasm)
   Genes: PPUBIRD1_RS24995 or PPUBIRD1_RS06810
   MetaNetX MNXR80383

153. Lysophospholipase L1 (2-acylglycerophosphoglycerol, n-C12:0), EC 3.1.1.5
   1-Acyl-sn-glycero-3-phosphoglycerol (n-C12:0) + Water => laurate + Glycerophosphoglycerol + proton  (cytoplasm)
   Genes: PPUBIRD1_RS06810 or PPUBIRD1_RS24995
   MetaNetX MNXR94197

154. Glycerophosphodiester phosphodiesterase (Glycerophosphoglycerol), EC 3.1.4.46
   Glycerophosphoglycerol + Water => Glycerol 3-phosphate + Glycerol + proton  (cytoplasm)
   Genes: PPUBIRD1_RS17750
   MetaNetX MNXR69183

155. Lysophospholipase L1 (2-acylglycerophosphoglycerol, n-C14:0), EC 3.1.1.5
   1-Acyl-sn-glycero-3-phosphoglycerol (n-C14:0) + Water => Glycerophosphoglycerol + proton + tetradecanoate (n-C14:0)  (cytoplasm)
   Genes: PPUBIRD1_RS24995 or PPUBIRD1_RS06810
   MetaNetX MNXR94198

156. Lysophospholipase L1 (2-acylglycerophosphoglycerol, n-C14:1), EC 3.1.1.5
   1-Acyl-sn-glycero-3-phosphoglycerol (n-C14:1) + Water => Glycerophosphoglycerol + proton + tetradecenoate (n-C14:1)  (cytoplasm)
   Genes: PPUBIRD1_RS24995 or PPUBIRD1_RS06810
   MetaNetX MNXR94199

157. Lysophospholipase L1 (2-acylglycerophosphoglycerol, n-C16:0), EC 3.1.1.5
   1-Acyl-sn-glycero-3-phosphoglycerol (n-C16:0) + Water => Glycerophosphoglycerol + proton + Hexadecanoate (n-C16:0)  (cytoplasm)
   Genes: PPUBIRD1_RS06810 or PPUBIRD1_RS24995
   MetaNetX MNXR94200

158. Lysophospholipase L1 (2-acylglycerophosphoglycerol, n-C16:1), EC 3.1.1.5
   1-Acyl-sn-glycero-3-phosphoglycerol (n-C16:1) + Water => Glycerophosphoglycerol + proton + Hexadecenoate (n-C16:1)  (cytoplasm)
   Genes: PPUBIRD1_RS06810 or PPUBIRD1_RS24995
   MetaNetX MNXR94201

159. Lysophospholipase L1 (2-acylglycerophosphoglycerol, n-C18:0), EC 3.1.1.5
   1-Acyl-sn-glycero-3-phosphoglycerol (n-C18:0) + Water => Glycerophosphoglycerol + proton + octadecanoate (n-C18:0)  (cytoplasm)
   Genes: PPUBIRD1_RS24995 or PPUBIRD1_RS06810
   MetaNetX MNXR94202

160. Lysophospholipase L1 (2-acylglycerophosphoglycerol, n-C18:1), EC 3.1.1.5
   1-Acyl-sn-glycero-3-phosphoglycerol (n-C18:1) + Water => Glycerophosphoglycerol + proton + octadecenoate (n-C18:1)  (cytoplasm)
   Genes: PPUBIRD1_RS24995 or PPUBIRD1_RS06810
   MetaNetX MNXR69346

161. Lysophospholipase L2 (2-acylglycerophosphotidate, n-C12:0), EC 3.1.1.5
   2-dodecanoyl-sn-glycerol 3-phosphate + Water => laurate + Glycerol 3-phosphate + 2 proton  (cytoplasm)
   Genes: PPUBIRD1_RS24995 or PPUBIRD1_RS06810
   MetaNetX MNXR69347

162. Lysophospholipase L2 (2-acylglycerophosphotidate, n-C14:0), EC 3.1.1.5
   2-tetradecanoyl-sn-glycerol 3-phosphate + Water => Glycerol 3-phosphate + 2 proton + tetradecanoate (n-C14:0)  (cytoplasm)
   Genes: PPUBIRD1_RS24995 or PPUBIRD1_RS06810
   MetaNetX MNXR69348

163. Lysophospholipase L2 (2-acylglycerophosphotidate, n-C14:1), EC 3.1.1.5
   2-tetradec-7-enoyl-sn-glycerol 3-phosphate + Water => Glycerol 3-phosphate + 2 proton + tetradecenoate (n-C14:1)  (cytoplasm)
   Genes: PPUBIRD1_RS06810 or PPUBIRD1_RS24995
   MetaNetX MNXR69349

164. Lysophospholipase L2 (2-acylglycerophosphotidate, n-C16:0), EC 3.1.1.5
   2-hexadecanoyl-sn-glycerol 3-phosphate + Water => Glycerol 3-phosphate + 2 proton + Hexadecanoate (n-C16:0)  (cytoplasm)
   Genes: PPUBIRD1_RS24995 or PPUBIRD1_RS06810
   MetaNetX MNXR83224

165. Lysophospholipase L2 (2-acylglycerophosphotidate, n-C16:1), EC 3.1.1.5
   2-hexadec-9-enoyl-sn-glycerol 3-phosphate + Water => Glycerol 3-phosphate + 2 proton + Hexadecenoate (n-C16:1)  (cytoplasm)
   Genes: PPUBIRD1_RS06810 or PPUBIRD1_RS24995
   MetaNetX MNXR80385

166. Lysophospholipase L2 (2-acylglycerophosphotidate, n-C18:0), EC 3.1.1.5
   2-octadecanoyl-sn-glycerol 3-phosphate + Water => Glycerol 3-phosphate + 2 proton + octadecanoate (n-C18:0)  (cytoplasm)
   Genes: PPUBIRD1_RS24995 or PPUBIRD1_RS06810
   MetaNetX MNXR83225

167. Lysophospholipase L2 (2-acylglycerophosphotidate, n-C18:1), EC 3.1.1.5
   2-octadec-11-enoyl-sn-glycerol 3-phosphate + Water => Glycerol 3-phosphate + 2 proton + octadecenoate (n-C18:1)  (cytoplasm)
   Genes: PPUBIRD1_RS06810 or PPUBIRD1_RS24995
   MetaNetX MNXR69352

168. Lysophospholipase L2 (2-acylglycerophosphoethanolamine, n-C12:0), EC 3.1.1.5
   2-Acyl-sn-glycero-3-phosphoethanolamine (n-C12:0) + Water => laurate + sn-Glycero-3-phosphoethanolamine + proton  (cytoplasm)
   Genes: PPUBIRD1_RS06810 or PPUBIRD1_RS24995
   MetaNetX MNXR94217

169. Lysophospholipase L2 (2-acylglycerophosphoethanolamine, n-C14:0), EC 3.1.1.5
   2-Acyl-sn-glycero-3-phosphoethanolamine (n-C14:0) + Water => sn-Glycero-3-phosphoethanolamine + proton + tetradecanoate (n-C14:0)  (cytoplasm)
   Genes: PPUBIRD1_RS06810 or PPUBIRD1_RS24995
   MetaNetX MNXR3312

170. Lysophospholipase L2 (2-acylglycerophosphoethanolamine, n-C14:1), EC 3.1.1.5
   2-Acyl-sn-glycero-3-phosphoethanolamine (n-C14:1) + Water => sn-Glycero-3-phosphoethanolamine + proton + tetradecenoate (n-C14:1)  (cytoplasm)
   Genes: PPUBIRD1_RS24995 or PPUBIRD1_RS06810
   MetaNetX MNXR94218

171. Lysophospholipase L2 (2-acylglycerophosphoethanolamine, n-C16:0), EC 3.1.1.5
   2-Acyl-sn-glycero-3-phosphoethanolamine (n-C16:0) + Water => sn-Glycero-3-phosphoethanolamine + proton + Hexadecanoate (n-C16:0)  (cytoplasm)
   Genes: PPUBIRD1_RS24995 or PPUBIRD1_RS06810
   MetaNetX MNXR69370

172. Lysophospholipase L2 (2-acylglycerophosphoethanolamine, n-C16:1), EC 3.1.1.5
   2-Acyl-sn-glycero-3-phosphoethanolamine (n-C16:1) + Water => sn-Glycero-3-phosphoethanolamine + proton + Hexadecenoate (n-C16:1)  (cytoplasm)
   Genes: PPUBIRD1_RS06810 or PPUBIRD1_RS24995
   MetaNetX MNXR94219

173. Lysophospholipase L2 (2-acylglycerophosphoethanolamine, n-C18:0), EC 3.1.1.5
   2-Acyl-sn-glycero-3-phosphoethanolamine (n-C18:0) + Water => sn-Glycero-3-phosphoethanolamine + proton + octadecanoate (n-C18:0)  (cytoplasm)
   Genes: PPUBIRD1_RS24995 or PPUBIRD1_RS06810
   MetaNetX MNXR69371

174. Lysophospholipase L2 (2-acylglycerophosphoethanolamine, n-C18:1), EC 3.1.1.5
   2-Acyl-sn-glycero-3-phosphoethanolamine (n-C18:1) + Water => sn-Glycero-3-phosphoethanolamine + proton + octadecenoate (n-C18:1)  (cytoplasm)
   Genes: PPUBIRD1_RS24995 or PPUBIRD1_RS06810
   MetaNetX MNXR94220

175. Lysophospholipase L2 (2-acylglycerophosphoglycerol, n-C12:0), EC 3.1.1.5
   2-Acyl-sn-glycero-3-phosphoglycerol (n-C12:0) + Water => laurate + Glycerophosphoglycerol + proton  (cytoplasm)
   Genes: PPUBIRD1_RS24995 or PPUBIRD1_RS06810
   MetaNetX MNXR94221

176. Lysophospholipase L2 (2-acylglycerophosphoglycerol, n-C14:0), EC 3.1.1.5
   2-Acyl-sn-glycero-3-phosphoglycerol (n-C14:0) + Water => Glycerophosphoglycerol + proton + tetradecanoate (n-C14:0)  (cytoplasm)
   Genes: PPUBIRD1_RS06810 or PPUBIRD1_RS24995
   MetaNetX MNXR94222

177. Lysophospholipase L2 (2-acylglycerophosphoglycerol, n-C14:1), EC 3.1.1.5
   2-Acyl-sn-glycero-3-phosphoglycerol (n-C14:1) + Water => Glycerophosphoglycerol + proton + tetradecenoate (n-C14:1)  (cytoplasm)
   Genes: PPUBIRD1_RS24995 or PPUBIRD1_RS06810
   MetaNetX MNXR94223

178. Lysophospholipase L2 (2-acylglycerophosphoglycerol, n-C16:0), EC 3.1.1.5
   2-Acyl-sn-glycero-3-phosphoglycerol (n-C16:0) + Water => Glycerophosphoglycerol + proton + Hexadecanoate (n-C16:0)  (cytoplasm)
   Genes: PPUBIRD1_RS24995 or PPUBIRD1_RS06810
   MetaNetX MNXR94224

179. Lysophospholipase L2 (2-acylglycerophosphoglycerol, n-C16:1), EC 3.1.1.5
   2-Acyl-sn-glycero-3-phosphoglycerol (n-C16:1) + Water => Glycerophosphoglycerol + proton + Hexadecenoate (n-C16:1)  (cytoplasm)
   Genes: PPUBIRD1_RS24995 or PPUBIRD1_RS06810
   MetaNetX MNXR94225

180. Lysophospholipase L2 (2-acylglycerophosphoglycerol, n-C18:0), EC 3.1.1.5
   2-Acyl-sn-glycero-3-phosphoglycerol (n-C18:0) + Water => Glycerophosphoglycerol + proton + octadecanoate (n-C18:0)  (cytoplasm)
   Genes: PPUBIRD1_RS06810 or PPUBIRD1_RS24995
   MetaNetX MNXR94226

181. Lysophospholipase L2 (2-acylglycerophosphoglycerol, n-C18:1), EC 3.1.1.5
   2-Acyl-sn-glycero-3-phosphoglycerol (n-C18:1) + Water => Glycerophosphoglycerol + proton + octadecenoate (n-C18:1)  (cytoplasm)
   Genes: PPUBIRD1_RS06810 or PPUBIRD1_RS24995
   MetaNetX MNXR94227

Subsystem: Glycerophospholipid metabolism